A KEGG organism pathway
Organism: Peribacillus sp. S4 (Prokaryotes > Bacteria > Bacilli > Peribacillus)
Genes are placed on KEGG's reference pathway by orthology. The organism may not use every step.
Only part of this genome's gene assignments is listed here.

Interactions and regulation (reference wiring, genes placed by orthology):
* Key: -> activation, -| inhibition, => induced expression, =| repressed expression, --- binding, -+- dissociation, ..> indirect effect, -/- lost interaction, ... state change.
* Cobamide coenzyme --- meaB

Genes:
* metH (ACJ9PY_14825): 5-methyltetrahydrofolate--homocysteine methyltransferase [K00548; EC 2.1.1.13]
* meaB (ACJ9PY_17165): GTPase [K07588; EC 3.6.5.-]

Name of this pathway: Cobalamin transport and metabolism - Peribacillus sp. S4
KEGG pathway pers04980
Class: Organismal Systems > Digestive system
